E3R11 (sirno/niche_expansion_data): Glutamate metabolism
Organism: an organism or community that the file does not name
7 reactions and 10 genes.
The model file names no subsystems; reactions are grouped by the subsystem or pathway that their identifiers have in BiGG, VMH, KEGG or MetaCyc, so a group may be only a fragment of its pathway.

- L-Glutamine + H2O → L-Glutamate + Ammonium in the periplasm. Glutaminase (EC 6.3.5.5), encoded by SEED_fig_6666666_304704_peg_2732.
- ATP + L-Glutamate + Ammonium → ADP + L-Glutamine + H+ + Phosphate in the cytosol. Glutamine synthetase (EC 6.3.1.2), encoded by SEED_fig_6666666_304704_peg_1872.
- L-Glutamine + H2O → L-Glutamate + Ammonium in the cytosol. Glutaminase (EC 6.3.5.5), encoded by SEED_fig_6666666_304704_peg_22 or SEED_fig_6666666_304704_peg_2733 or SEED_fig_6666666_304704_peg_3452.
- L-Glutamate + H+ → 4-Aminobutanoate + CO2 in the cytosol. Glutamate Decarboxylase (EC 4.1.1.15), encoded by SEED_fig_6666666_304704_peg_1601.
- L-Glutamate + H2O + Nicotinamide adenine dinucleotide → 2-Oxoglutarate + H+ + Nicotinamide adenine dinucleotide - reduced + Ammonium in the cytosol. Glutamate dehydrogenase  NAD (EC 1.4.1.4), encoded by SEED_fig_6666666_304704_peg_1663.
- 2-Oxoglutarate + L-Glutamine + H+ + Nicotinamide adenine dinucleotide - reduced → 2 L-Glutamate + Nicotinamide adenine dinucleotide in the cytosol. Glutamate synthase  NADH2 (EC 1.4.1.14), encoded by SEED_fig_6666666_304704_peg_1760.
- 2-Oxoglutarate + L-Glutamine + H+ + Nicotinamide adenine dinucleotide phosphate - reduced → 2 L-Glutamate + Nicotinamide adenine dinucleotide phosphate in the cytosol. Glutamate synthase (NADPH) (EC 1.4.1.13), encoded by SEED_fig_6666666_304704_peg_4255 or (SEED_fig_6666666_304704_peg_4255 and SEED_fig_6666666_304704_peg_4256).

Genes: SEED_fig_6666666_304704_peg_1872, SEED_fig_6666666_304704_peg_1601, SEED_fig_6666666_304704_peg_1663, SEED_fig_6666666_304704_peg_22, SEED_fig_6666666_304704_peg_2733, SEED_fig_6666666_304704_peg_3452, SEED_fig_6666666_304704_peg_2732, SEED_fig_6666666_304704_peg_1760, SEED_fig_6666666_304704_peg_4255, SEED_fig_6666666_304704_peg_4256